Bacteroides uniformis ATCC 8492 (zimmmermann-kogadeeva-group/GEMsembler): Vitamin B6 metabolism
Organism: Bacteroides uniformis ATCC 8492
14 reactions and 10 genes.

reaction | equation | compartment | EC | gene rule | PMID
E4PD: Erythrose 4-phosphate dehydrogenase | D-Erythrose 4-phosphate + Water + Nicotinamide adenine dinucleotide <-> 4-Phospho-D-erythronate + 2 proton + Nicotinamide adenine dinucleotide - reduced | cytoplasm | 1.2.1.72 | 411479.1.peg.26 | -
PERD: Erythronate 4-phosphate (4per) dehydrogenase | 4-Phospho-D-erythronate + Nicotinamide adenine dinucleotide <-> proton + Nicotinamide adenine dinucleotide - reduced + 2-Oxo-3-hydroxy-4-phosphobutanoate | cytoplasm | 1.1.1.290 | 411479.1.peg.1190 | -
OHPBAT: O-Phospho-4-hydroxy-L-threonine:2-oxoglutarate aminotransferase | L-glutamate(1-) + 2-Oxo-3-hydroxy-4-phosphobutanoate <-> 2-Oxoglutarate + O-Phospho-4-hydroxy-L-threonine | cytoplasm | 2.6.1.52 | 411479.1.peg.2278 | -
4HTHRS: 4-Hydroxy-L-threonine synthase | Water + O-Phospho-4-hydroxy-L-threonine -> 4-Hydroxy-L-threonine + hydrogenphosphate | cytoplasm | 4.2.3.1 | 411479.1.peg.2438 | -
PDX5PS: Pyridoxine 5-phosphate synthase | 1-deoxy-D-xylulose 5-phosphate + Nicotinamide adenine dinucleotide + O-Phospho-4-hydroxy-L-threonine -> carbon dioxide + 2 Water + proton + Nicotinamide adenine dinucleotide - reduced + Pyridoxine 5-phosphate + hydrogenphosphate | cytoplasm | 2.6.99.2 | 411479.10.peg.3136 | -
PDX5PO: Pyridoxine 5-Phosphate Oxidase | O2 + Pyridoxine 5-phosphate -> Hydrogen peroxide + Pyridoxal 5-phosphate | cytoplasm | 1.4.3.5 | 411479.1.peg.2244 | -
PDX5PO2: pyridoxine 5-phosphate oxidase (anaerboic | Nicotinamide adenine dinucleotide + Pyridoxine 5-phosphate -> proton + Nicotinamide adenine dinucleotide - reduced + Pyridoxal 5-phosphate | cytoplasm | 1.4.3.5 | 411479.10.peg.2244 | -
PHTHRDH: NAD-dependent threonine 4-phosphate dehydrogenase | Nicotinamide adenine dinucleotide + O-Phospho-4-hydroxy-L-threonine <-> 2-Amino-3-oxo-4-phosphonooxybutyrate + proton + Nicotinamide adenine dinucleotide - reduced | cytoplasm | 1.1.1.262 | 411479.1.peg.4071 | -
AMOPBHL: 4-hydroxythreonine-4-phosphate dehydrogenase | 2-Amino-3-oxo-4-phosphonooxybutyrate + proton -> 3-Amino-2-oxopropyl phosphate + carbon dioxide | cytoplasm | 1.1.1.262 | - | -
PDX5PSYN: pyridoxine 5-phosphate synthase | 3-Amino-2-oxopropyl phosphate + 1-deoxy-D-xylulose 5-phosphate -> 2 Water + proton + Pyridoxine 5-phosphate + hydrogenphosphate | cytoplasm | 2.6.99.2 | 411479.1.peg.3136 | -
PYDAMK: Pyridoxamine Kinase | ATP + Pyridoxamine -> ADP + proton + Pyridoxamine 5-phosphate | cytoplasm | 2.7.1.35 | 411479.1.peg.1447 | -
PYAM5POr: Pyridoxamine 5-Phosphate Oxidase | Water + O2 + Pyridoxamine 5-phosphate -> Hydrogen peroxide + Ammonium + Pyridoxal 5-phosphate | cytoplasm | 1.4.3.5 | 411479.1.peg.2244 | -
PYDXK: Pyridoxal Kinase | ATP + Pyridoxal -> ADP + proton + Pyridoxal 5-phosphate | cytoplasm | 2.7.1.35 | 411479.1.peg.1447 | -
PYDXNK: Pyridoxine Kinase | ATP + Pyridoxine -> ADP + proton + Pyridoxine 5-phosphate | cytoplasm | 2.7.1.35 | 411479.1.peg.1447 | -